A KEGG organism pathway
Organism: Actinoplanes sichuanensis (Prokaryotes > Bacteria > Actinomycetota > Actinoplanes) (part 10 of 10)
Projected from a reference pathway through KEGG orthologs, so not all of it need apply to this organism.

## Further reactions
- Deoxyuridine <=> Uracil. Deoxyuridine + Orthophosphate <=> Uracil + 2-Deoxy-D-ribose 1-phosphate (R02484, EC 2.4.2.4, 2.4.2.1). Catalysed by thymidine phosphorylase: Q0Z83_095060; purine-nucleoside phosphorylase: deoD.
- (R)-S-Lactoylglutathione <=> Methylglyoxal. (R)-S-Lactoylglutathione <=> Glutathione + Methylglyoxal (R02530, EC 4.4.1.5). Catalysed by lactoylglutathione lyase: Q0Z83_022030.
- Mannitol <=> D-Mannitol 1-phosphate. Protein N(pi)-phospho-L-histidine + Mannitol <=> Protein histidine + D-Mannitol 1-phosphate (R02704, EC 2.7.1.197). Catalysed by mannitol PTS system EIIA component: Q0Z83_108870; mannitol PTS system EIICBA or EIICB component: Q0Z83_108850.
- beta-D-Fructose 6-phosphate <=> alpha-D-Glucose 6-phosphate. alpha-D-Glucose 6-phosphate <=> beta-D-Fructose 6-phosphate (R02740, EC 5.3.1.9). Catalysed by glucose-6-phosphate isomerase: pgi; glucose/mannose-6-phosphate isomerase: Q0Z83_079440.
- 2-Deoxy-D-ribose 5-phosphate <=> D-Glyceraldehyde 3-phosphate. 2-Deoxy-D-ribose 5-phosphate <=> D-Glyceraldehyde 3-phosphate + Acetaldehyde (R01066, EC 4.1.2.4). Catalysed by deoxyribose-phosphate aldolase: deoC_1 (Q0Z83_067150), deoC_2 (Q0Z83_095190).
- 2-Deoxy-D-ribose 5-phosphate <=> Deoxyribose. 2-Deoxy-D-ribose 5-phosphate + ADP <=> Deoxyribose + ATP (R02750, EC 2.7.1.15). Catalysed by ribokinase: rbsK.
- 3-Oxoacyl-[acyl-carrier protein] <=> (3R)-3-Hydroxyacyl-[acyl-carrier protein]. (3R)-3-Hydroxyacyl-[acyl-carrier protein] + NADP+ <=> 3-Oxoacyl-[acyl-carrier protein] + NADPH + H+ (R02767, EC 1.1.1.100). Catalysed by 3-oxoacyl-[acyl-carrier protein] reductase: Q0Z83_002650, scbB, Q0Z83_034380, Q0Z83_035800, fabG_2, Q0Z83_065470, Q0Z83_070540, Q0Z83_083930, Q0Z83_094360, fabG_3, Q0Z83_102270.
- UDP-N-acetylmuramoyl-L-alanyl-gamma-D-glutamyl-L-lysine <=> UDPMurNAc(oyl-L-Ala-D-gamma-Glu-L-Lys-D-Ala-D-Ala). ATP + UDP-N-acetylmuramoyl-L-alanyl-gamma-D-glutamyl-L-lysine + D-Alanyl-D-alanine <=> ADP + Orthophosphate + UDPMurNAc(oyl-L-Ala-D-gamma-Glu-L-Lys-D-Ala-D-Ala) (R04573, EC 6.3.2.10). Catalysed by UDP-N-acetylmuramoyl-tripeptide--D-alanyl-D-alanine ligase: Q0Z83_072080.
- UDPMurNAc(oyl-L-Ala-D-gamma-Glu-L-Lys-D-Ala-D-Ala) <=> MurAc(oyl-L-Ala-D-gamma-Glu-L-Lys-D-Ala-D-Ala)-diphospho-undecaprenol. UDPMurNAc(oyl-L-Ala-D-gamma-Glu-L-Lys-D-Ala-D-Ala) + di-trans,poly-cis-Undecaprenyl phosphate <=> UMP + MurAc(oyl-L-Ala-D-gamma-Glu-L-Lys-D-Ala-D-Ala)-diphospho-undecaprenol (R05629, EC 2.7.8.13). Catalysed by phospho-N-acetylmuramoyl-pentapeptide-transferase: mraY_1, mraY_2.
- MurAc(oyl-L-Ala-D-gamma-Glu-L-Lys-D-Ala-D-Ala)-diphospho-undecaprenol <=> Undecaprenyl-diphospho-N-acetylmuramoyl-(N-acetylglucosamine)-L-alanyl-gamma-D-glutamyl-L-lysyl-D-alanyl-D-alanine. MurAc(oyl-L-Ala-D-gamma-Glu-L-Lys-D-Ala-D-Ala)-diphospho-undecaprenol + UDP-N-acetyl-alpha-D-glucosamine <=> Undecaprenyl-diphospho-N-acetylmuramoyl-(N-acetylglucosamine)-L-alanyl-gamma-D-glutamyl-L-lysyl-D-alanyl-D-alanine + UDP (R05662, EC 2.4.1.227). Catalysed by UDP-N-acetylglucosamine--N-acetylmuramyl-(pentapeptide) pyrophosphoryl-undecaprenol N-acetylglucosamine transferase: murG_1, murG_2.
- Undecaprenyl-diphospho-N-acetylmuramoyl-(N-acetylglucosamine)-L-alanyl-gamma-D-glutamyl-L-lysyl-D-alanyl-D-alanine <=> Undecaprenyl-diphospho-N-acetylmuramoyl-(N-acetylglucosamine)-L-alanyl-D-isoglutaminyl-L-lysyl-D-alanyl-D-alanine. ATP + Undecaprenyl-diphospho-N-acetylmuramoyl-(N-acetylglucosamine)-L-alanyl-gamma-D-glutamyl-L-lysyl-D-alanyl-D-alanine + Ammonia <=> ADP + Orthophosphate + Undecaprenyl-diphospho-N-acetylmuramoyl-(N-acetylglucosamine)-L-alanyl-D-isoglutaminyl-L-lysyl-D-alanyl-D-alanine (R05030, EC 6.3.5.13). Catalysed by lipid II isoglutaminyl synthase (glutamine-hydrolysing): Q0Z83_072170; lipid II isoglutaminyl synthase (glutamine-hydrolysing): Q0Z83_072160.
- XTP <=> Xanthosine 5'-phosphate. XTP + H2O <=> Xanthosine 5'-phosphate + Diphosphate (R02720, EC 3.6.1.66). Catalysed by XTP/dITP diphosphohydrolase: rdgB.
- 5-Hydroxyindoleacetaldehyde <=> Serotonin. Serotonin + H2O + Oxygen <=> 5-Hydroxyindoleacetaldehyde + Ammonia + Hydrogen peroxide (R02908, EC 1.4.3.4). Catalysed by monoamine oxidase: Q0Z83_003610.
- Pantetheine <=> Pantetheine 4'-phosphate. ATP + Pantetheine <=> ADP + Pantetheine 4'-phosphate (R02971, EC 2.7.1.33). Catalysed by type III pantothenate kinase: Q0Z83_091920.
- UDP-N-acetylmuramoyl-L-alanine <=> UDP-N-acetylmuramate. ATP + UDP-N-acetylmuramate + L-Alanine <=> ADP + Orthophosphate + UDP-N-acetylmuramoyl-L-alanine (R03193, EC 6.3.2.8). Catalysed by UDP-N-acetylmuramate--alanine ligase: murC (Q0Z83_072030).
- O-Acetyl-L-homoserine <=> L-Cystathionine. O-Acetyl-L-homoserine + L-Cysteine <=> L-Cystathionine + Acetate (R03217, EC 2.5.1.48). Catalysed by cystathionine gamma-synthase: Q0Z83_080030.
- 4-Trimethylammoniobutanal <=> 4-Trimethylammoniobutanoate. 4-Trimethylammoniobutanal + NAD+ + H2O <=> 4-Trimethylammoniobutanoate + NADH + H+ (R03283, EC 1.2.1.3). Catalysed by aldehyde dehydrogenase (NAD+): Q0Z83_019450, Q0Z83_065000, Q0Z83_095180, Q0Z83_095930.
- 2-Carboxy-2,5-dihydro-5-oxofuran-2-acetate <=> 3-Carboxy-cis,cis-muconate (R03307, EC 5.5.1.2). Catalysed by 3-carboxy-cis,cis-muconate cycloisomerase: pcaB (Q0Z83_059640).
- 3-Carboxy-cis,cis-muconate <=> 3,4-Dihydroxybenzoate. 3,4-Dihydroxybenzoate + Oxygen <=> 3-Carboxy-cis,cis-muconate (R01631, EC 1.13.11.3). Catalysed by protocatechuate 3,4-dioxygenase, alpha subunit: pcaG (Q0Z83_059650); protocatechuate 3,4-dioxygenase, beta subunit: pcaH (Q0Z83_059660).
- 2-Carboxy-2,5-dihydro-5-oxofuran-2-acetate <=> 2-Oxo-2,3-dihydrofuran-5-acetate. 2-Carboxy-2,5-dihydro-5-oxofuran-2-acetate <=> 2-Oxo-2,3-dihydrofuran-5-acetate + CO2 (R03470, EC 4.1.1.44). Catalysed by 4-carboxymuconolactone decarboxylase: Q0Z83_006220, Q0Z83_013010, Q0Z83_019360; 3-oxoadipate enol-lactonase / 4-carboxymuconolactone decarboxylase: pcaD_1.
- 2',3'-Cyclic AMP <=> 3'-AMP. 2',3'-Cyclic AMP + H2O <=> 3'-AMP (R03537, EC 3.1.4.16). Catalysed by 2',3'-cyclic-nucleotide 2'-phosphodiesterase / 3'-nucleotidase: Q0Z83_074750.
- 3'-AMP <=> Adenosine. 3'-AMP + H2O <=> Adenosine + Orthophosphate (R01562, EC 3.1.3.6). Catalysed by 2',3'-cyclic-nucleotide 2'-phosphodiesterase / 3'-nucleotidase: Q0Z83_074750; 5'/3'-nucleotidase: Q0Z83_074700.
- 2',3'-Cyclic UMP <=> 3'-UMP. 2',3'-Cyclic UMP + H2O <=> 3'-UMP (R03538, EC 3.1.4.16). Catalysed by 2',3'-cyclic-nucleotide 2'-phosphodiesterase / 3'-nucleotidase: Q0Z83_074750.
- 3'-UMP <=> Uridine. 3'-UMP + H2O <=> Uridine + Orthophosphate (R01877, EC 3.1.3.6). Catalysed by 2',3'-cyclic-nucleotide 2'-phosphodiesterase / 3'-nucleotidase: Q0Z83_074750; 5'/3'-nucleotidase: Q0Z83_074700.
- Carbamate <=> Carbamoyl phosphate. ATP + Carbamate <=> ADP + Carbamoyl phosphate (R01395, EC 2.7.2.2, 6.3.5.5). Catalysed by carbamate kinase: Q0Z83_019920; carbamoyl-phosphate synthase large subunit: carB; carbamoyl-phosphate synthase small subunit: carA.
- D-Allose 6-phosphate <=> D-Allulose 6-phosphate (R09030, EC 5.3.1.6). Catalysed by ribose 5-phosphate isomerase B: Q0Z83_034240, Q0Z83_076810.
- L-Selenocysteine <=> L-Alanine + Hydrogen selenide. L-Selenocysteine + Reduced acceptor <=> Hydrogen selenide + L-Alanine + Acceptor (R03599, EC 4.4.1.16). Catalysed by cysteine desulfurase / selenocysteine lyase: Q0Z83_070730.
- 5,6-Dihydroxyindole <=> Indole-5,6-quinone. 2 5,6-Dihydroxyindole + Oxygen <=> 2 Indole-5,6-quinone + 2 H2O (R04884, EC 1.14.18.1). Catalysed by tyrosinase: Q0Z83_055090, Q0Z83_090170.
- 2-Dehydro-3-deoxy-L-fuconate <=> L-Fuconate. L-Fuconate <=> 2-Dehydro-3-deoxy-L-fuconate + H2O (R03688, EC 4.2.1.68). Catalysed by L-fuconate dehydratase: Q0Z83_028400.
- Aminoacetone <=> Methylglyoxal. Aminoacetone + H2O + Oxygen <=> Methylglyoxal + Ammonia + Hydrogen peroxide (R02529, EC 1.4.3.4). Catalysed by monoamine oxidase: Q0Z83_003610.
- Phylloquinone <=> Phylloquinol. Phylloquinone + NADH + H+ <=> Phylloquinol + NAD+ (R03816, EC 1.6.5.2). Catalysed by NAD(P)H dehydrogenase (quinone): Q0Z83_059710; NAD(P)H dehydrogenase (quinone): wrbA; NAD(P)H dehydrogenase (quinone): Q0Z83_008760, Q0Z83_044780, Q0Z83_058130.
- Glutaminyl-tRNA <=> L-Glutamyl-tRNA(Gln). Glutaminyl-tRNA + L-Glutamate + Orthophosphate + ADP <=> L-Glutamyl-tRNA(Gln) + L-Glutamine + ATP + H2O (R03905, EC 6.3.5.7). Catalysed by aspartyl-tRNA(Asn)/glutamyl-tRNA(Gln) amidotransferase subunit A: Q0Z83_026300, Q0Z83_035580, gatA (Q0Z83_098550); aspartyl-tRNA(Asn)/glutamyl-tRNA(Gln) amidotransferase subunit B: gatB (Q0Z83_098570); aspartyl-tRNA(Asn)/glutamyl-tRNA(Gln) amidotransferase subunit C: gatC (Q0Z83_098540).
- 2',3'-Cyclic CMP <=> 3'-CMP. 2',3'-Cyclic CMP + H2O <=> 3'-CMP (R03929, EC 3.1.4.16). Catalysed by 2',3'-cyclic-nucleotide 2'-phosphodiesterase / 3'-nucleotidase: Q0Z83_074750.
- 3'-CMP <=> Cytidine. 3'-CMP + H2O <=> Cytidine + Orthophosphate (R02370, EC 3.1.3.6). Catalysed by 2',3'-cyclic-nucleotide 2'-phosphodiesterase / 3'-nucleotidase: Q0Z83_074750; 5'/3'-nucleotidase: Q0Z83_074700.
- 3-Hydroxyisovaleryl-CoA <=> 3-Methylcrotonyl-CoA. 3-Hydroxyisovaleryl-CoA <=> 3-Methylcrotonyl-CoA + H2O (R04137, EC 4.2.1.17). Catalysed by enoyl-CoA hydratase: Q0Z83_098420; 3-hydroxyacyl-CoA dehydrogenase / enoyl-CoA hydratase / 3-hydroxybutyryl-CoA epimerase: Q0Z83_109460.
- Globoside <=> alpha-D-Galactosyl-(1->4)-beta-D-galactosyl-(1->4)-beta-D-glucosyl-(1<->1)-ceramide. alpha-D-Galactosyl-(1->4)-beta-D-galactosyl-(1->4)-beta-D-glucosyl-(1<->1)-ceramide + N-Acetyl-D-galactosamine <=> Globoside + H2O (R04184, EC 3.2.1.52). Catalysed by hexosaminidase: Q0Z83_033680, Q0Z83_077710, Q0Z83_091190, Q0Z83_107430.
- alpha-D-Galactosyl-(1->4)-beta-D-galactosyl-(1->4)-beta-D-glucosyl-(1<->1)-ceramide <=> Lactosylceramide. alpha-D-Galactosyl-(1->4)-beta-D-galactosyl-(1->4)-beta-D-glucosyl-(1<->1)-ceramide + H2O <=> D-Galactose + Lactosylceramide (R03618, EC 3.2.1.22). Catalysed by alpha-galactosidase: Q0Z83_015800, Q0Z83_027790, Q0Z83_028750, Q0Z83_049380, Q0Z83_051570, Q0Z83_105050.
- (2S,3S)-3-Hydroxy-2-methylbutanoyl-CoA <=> 2-Methylacetoacetyl-CoA. (2S,3S)-3-Hydroxy-2-methylbutanoyl-CoA + NAD+ <=> 2-Methylacetoacetyl-CoA + NADH + H+ (R04203, EC 1.1.1.35). Catalysed by 3-hydroxyacyl-CoA dehydrogenase / enoyl-CoA hydratase / 3-hydroxybutyryl-CoA epimerase: Q0Z83_109460.
- (2S,3S)-3-Hydroxy-2-methylbutanoyl-CoA <=> 2-Methylbut-2-enoyl-CoA. (2S,3S)-3-Hydroxy-2-methylbutanoyl-CoA <=> 2-Methylbut-2-enoyl-CoA + H2O (R04204, EC 4.2.1.17). Catalysed by enoyl-CoA hydratase: Q0Z83_098420; 3-hydroxyacyl-CoA dehydrogenase / enoyl-CoA hydratase / 3-hydroxybutyryl-CoA epimerase: Q0Z83_109460.
- 2-Methylbut-2-enoyl-CoA <=> (S)-2-Methylbutanoyl-CoA. (S)-2-Methylbutanoyl-CoA + Acceptor <=> 2-Methylbut-2-enoyl-CoA + Reduced acceptor (R03172, EC 1.3.8.5, 1.3.8.7). Catalysed by acyl-CoA dehydrogenase: Q0Z83_012600, Q0Z83_020360, Q0Z83_067600, Q0Z83_095970; short-chain 2-methylacyl-CoA dehydrogenase: Q0Z83_087820.
- (1E)-4-Oxobut-1-ene-1,2,4-tricarboxylate <=> (1E,3E)-4-Hydroxybuta-1,3-diene-1,2,4-tricarboxylate (R07839, EC 5.3.2.8). Catalysed by 4-oxalomesaconate tautomerase: Q0Z83_006200, Q0Z83_063570.
- 4-Hydroxyphenylethanol <=> 4-Hydroxyphenylacetaldehyde. 4-Hydroxyphenylethanol + NAD+ <=> 4-Hydroxyphenylacetaldehyde + NADH + H+ (R04304, EC 1.1.1.90). Catalysed by aryl-alcohol dehydrogenase: Q0Z83_024230, Q0Z83_035590, Q0Z83_053210.
- 4-Carboxy-4-hydroxy-2-oxoadipate <=> (1E)-4-Oxobut-1-ene-1,2,4-tricarboxylate. 4-Carboxy-4-hydroxy-2-oxoadipate <=> (1E)-4-Oxobut-1-ene-1,2,4-tricarboxylate + H2O (R04478, EC 4.2.1.83). Catalysed by 4-oxalomesaconate hydratase: Q0Z83_063550.
- N-Acetyl-D-galactosaminyl-(N-acetylneuraminyl)-D-galactosyl-D-glucosylceramide <=> GM3. N-Acetyl-D-galactosaminyl-(N-acetylneuraminyl)-D-galactosyl-D-glucosylceramide + H2O <=> GM3 + N-Acetyl-D-galactosamine (R04586, EC 3.2.1.52). Catalysed by hexosaminidase: Q0Z83_033680, Q0Z83_077710, Q0Z83_091190, Q0Z83_107430.
- Phenylpropanoate <=> cis-3-(Carboxy-ethyl)-3,5-cyclo-hexadiene-1,2-diol. Phenylpropanoate + Oxygen + NADH + H+ <=> cis-3-(Carboxy-ethyl)-3,5-cyclo-hexadiene-1,2-diol + NAD+ (R06782, EC 1.14.12.19). Catalysed by 3-phenylpropionate/trans-cinnamate dioxygenase ferredoxin reductase component: Q0Z83_061220; 3-phenylpropionate/trans-cinnamate dioxygenase ferredoxin component: Q0Z83_061230, Q0Z83_070750.
- 5-Hydroxyindoleacetaldehyde <=> 5-Hydroxyindoleacetate. 5-Hydroxyindoleacetaldehyde + NAD+ + H2O <=> 5-Hydroxyindoleacetate + H+ + NADH (R04903, EC 1.2.1.3). Catalysed by aldehyde dehydrogenase (NAD+): Q0Z83_019450, Q0Z83_065000, Q0Z83_095180, Q0Z83_095930.
- 5-Hydroxykynurenamine <=> 4,6-Dihydroxyquinoline. 5-Hydroxykynurenamine + H2O + Oxygen <=> 4,6-Dihydroxyquinoline + Ammonia + Hydrogen peroxide + H2O (R04908, EC 1.4.3.4). Catalysed by monoamine oxidase: Q0Z83_003610.
- Se-Methyl-L-selenocysteine <=> Methaneselenol. Se-Methyl-L-selenocysteine + H2O <=> Pyruvate + Ammonia + Methaneselenol (R09366, EC 4.4.1.1). Catalysed by cystathionine gamma-lyase: Q0Z83_099260.
- L-Selenocysteine <=> L-Selenocystathionine. O-Phosphorylhomoserine + L-Selenocysteine <=> L-Selenocystathionine + Orthophosphate (R04944, EC 2.5.1.48). Catalysed by cystathionine gamma-synthase: Q0Z83_080030.
- L-Selenocystathionine <=> Selenohomocysteine. L-Selenocystathionine + H2O <=> Selenohomocysteine + Ammonia + Pyruvate (R04941, EC 4.4.1.13). Catalysed by cysteine-S-conjugate beta-lyase: Q0Z83_036260, Q0Z83_053870.
- Selenohomocysteine <=> L-Selenomethionine. Selenohomocysteine + 5-Methyltetrahydropteroyltri-L-glutamate <=> L-Selenomethionine + Tetrahydropteroyltri-L-glutamate (R09365, EC 2.1.1.13, 2.1.1.14). Catalysed by 5-methyltetrahydrofolate--homocysteine methyltransferase: metH; 5-methyltetrahydropteroyltriglutamate--homocysteine methyltransferase: metE.
- L-Selenomethionine <=> Methaneselenol. L-Selenomethionine + H2O <=> Methaneselenol + Ammonia + 2-Oxobutanoate (R04770, EC 4.4.1.1, 4.4.1.11). Catalysed by cystathionine gamma-lyase: Q0Z83_099260; methionine-gamma-lyase: Q0Z83_051740, Q0Z83_055400.
- L-Selenomethionine <=> Selenomethionyl-tRNA(Met). ATP + L-Selenomethionine + tRNA(Met) <=> AMP + Diphosphate + Selenomethionyl-tRNA(Met) (R04773, EC 6.1.1.10). Catalysed by methionyl-tRNA synthetase: metG_1 (Q0Z83_094730), metG_2 (Q0Z83_095350).
- L-Selenocysteine <=> L-Selenocystathionine. O-Succinyl-L-homoserine + L-Selenocysteine <=> L-Selenocystathionine + Succinate (R04946, EC 2.5.1.48). Catalysed by cystathionine gamma-synthase: Q0Z83_080030.
- GA2 <=> Lactosylceramide. GA2 + H2O <=> Lactosylceramide + N-Acetyl-D-galactosamine (R03492, EC 3.2.1.52). Catalysed by hexosaminidase: Q0Z83_033680, Q0Z83_077710, Q0Z83_091190, Q0Z83_107430.
- 2',3'-Cyclic GMP <=> Guanosine 3'-phosphate. 2',3'-Cyclic GMP + H2O <=> Guanosine 3'-phosphate (R05135, EC 3.1.4.16). Catalysed by 2',3'-cyclic-nucleotide 2'-phosphodiesterase / 3'-nucleotidase: Q0Z83_074750.
- Guanosine 3'-phosphate <=> Guanosine. Guanosine 3'-phosphate + H2O <=> Guanosine + Orthophosphate (R02148, EC 3.1.3.6). Catalysed by 2',3'-cyclic-nucleotide 2'-phosphodiesterase / 3'-nucleotidase: Q0Z83_074750; 5'/3'-nucleotidase: Q0Z83_074700.
- trans-3-Chloroacrylic acid <=> trans-3-Chloroallyl aldehyde. trans-3-Chloroallyl aldehyde + H2O <=> trans-3-Chloroacrylic acid + 2 H+ (R05237, EC 1.2.1.3). Catalysed by aldehyde dehydrogenase (NAD+): Q0Z83_019450, Q0Z83_065000, Q0Z83_095180, Q0Z83_095930.
- trans-3-Chloroallyl aldehyde <=> trans-3-Chloro-2-propene-1-ol. trans-3-Chloro-2-propene-1-ol + NAD+ <=> trans-3-Chloroallyl aldehyde + NADH + H+ (R05233, EC 1.1.1.1). Catalysed by alcohol dehydrogenase: Q0Z83_019390; S-(hydroxymethyl)glutathione dehydrogenase / alcohol dehydrogenase: Q0Z83_064930, Q0Z83_095940; acetaldehyde dehydrogenase / alcohol dehydrogenase: adhE; alcohol dehydrogenase, propanol-preferring: adhP, Q0Z83_065150.
- cis-3-Chloroacrylic acid <=> cis-3-Chloroallyl aldehyde. cis-3-Chloroallyl aldehyde + H2O <=> cis-3-Chloroacrylic acid + 2 H+ (R05238, EC 1.2.1.3). Catalysed by aldehyde dehydrogenase (NAD+): Q0Z83_019450, Q0Z83_065000, Q0Z83_095180, Q0Z83_095930.
- cis-3-Chloroallyl aldehyde <=> cis-3-Chloro-2-propene-1-ol. cis-3-Chloro-2-propene-1-ol + NAD+ <=> cis-3-Chloroallyl aldehyde + NADH + H+ (R05234, EC 1.1.1.1). Catalysed by alcohol dehydrogenase: Q0Z83_019390; S-(hydroxymethyl)glutathione dehydrogenase / alcohol dehydrogenase: Q0Z83_064930, Q0Z83_095940; acetaldehyde dehydrogenase / alcohol dehydrogenase: adhE; alcohol dehydrogenase, propanol-preferring: adhP, Q0Z83_065150.
- Chloroacetic acid <=> Chloroacetaldehyde. Chloroacetaldehyde + NAD+ + H2O <=> Chloroacetic acid + NADH + H+ (R05286, EC 1.2.1.3). Catalysed by aldehyde dehydrogenase (NAD+): Q0Z83_019450, Q0Z83_065000, Q0Z83_095180, Q0Z83_095930.
- Chloroacetic acid <=> Glycolate. Chloroacetic acid + H2O <=> Glycolate + Hydrochloric acid (R05287, EC 3.8.1.2, 3.8.1.3). Catalysed by 2-haloacid dehalogenase: Q0Z83_095140; haloacetate dehalogenase: Q0Z83_013050.
- Adipate semialdehyde <=> Adipate. Adipate semialdehyde + NADP+ + H2O <=> Adipate + NADPH + H+ (R05099, EC 1.2.1.4). Catalysed by NADP-dependent aldehyde dehydrogenase: Q0Z83_067080.
- 2-Chloromaleylacetate <=> 2-Maleylacetate. 2-Chloromaleylacetate + NADH <=> 2-Maleylacetate + NAD+ + Cl- (R05355, EC 1.3.1.32). Catalysed by maleylacetate reductase: Q0Z83_037300.
- cis-2-Chloro-4-carboxymethylenebut-2-en-1,4-olide <=> 2-Chloromaleylacetate. cis-2-Chloro-4-carboxymethylenebut-2-en-1,4-olide + H2O <=> 2-Chloromaleylacetate (R05511, EC 3.1.1.45). Catalysed by carboxymethylenebutenolidase: Q0Z83_012160, Q0Z83_090840.
- 4-Chlorophenol <=> 4-Chlorocatechol. 4-Chlorophenol + Oxygen + NADPH + H+ <=> 4-Chlorocatechol + NADP+ + H2O (R05441, EC 1.14.13.20). Catalysed by 2,4-dichlorophenol 6-monooxygenase: Q0Z83_037310.
- Biuret <=> Urea-1-carboxylate. Biuret + H2O <=> Urea-1-carboxylate + Ammonia (R05563, EC 3.5.1.84). Catalysed by biuret amidohydrolase: Q0Z83_076720.
- D-Galactarate <=> 5-Dehydro-4-deoxy-D-glucarate. D-Galactarate <=> 5-Dehydro-4-deoxy-D-glucarate + H2O (R05608, EC 4.2.1.42). Catalysed by L-talarate/galactarate dehydratase: Q0Z83_067070.
- Cobalt-precorrin 3 <=> Cobalt-precorrin 4. Cobalt-precorrin 3 + S-Adenosyl-L-methionine <=> Cobalt-precorrin 4 + S-Adenosyl-L-homocysteine (R05809, EC 2.1.1.131). Catalysed by precorrin-2 C20-methyltransferase / precorrin-3B C17-methyltransferase: Q0Z83_103380.
- L-Allothreonine <=> Glycine. L-Allothreonine <=> Glycine + Acetaldehyde (R06171, EC 4.1.2.48). Catalysed by threonine aldolase: Q0Z83_030710, ltaE.
- (R,R)-Tartaric acid <=> 2-Hydroxy-3-oxosuccinate. (R,R)-Tartaric acid + NAD+ <=> 2-Hydroxy-3-oxosuccinate + NADH + H+ (R06180, EC 1.1.1.93). Catalysed by tartrate dehydrogenase/decarboxylase / D-malate dehydrogenase: Q0Z83_076660.
- 4-Fluoromuconolactone <=> 2-Maleylacetate. 4-Fluoromuconolactone + H2O <=> 2-Maleylacetate + Hydrofluoric acid (R08121, EC 3.1.1.45). Catalysed by carboxymethylenebutenolidase: Q0Z83_012160, Q0Z83_090840.
- 1D-chiro-Inositol <=> 1-Keto-D-chiro-inositol. 1D-chiro-Inositol + NAD+ <=> 1-Keto-D-chiro-inositol + NADH + H+ (R09951, EC 1.1.1.369). Catalysed by myo-inositol 2-dehydrogenase / D-chiro-inositol 1-dehydrogenase: Q0Z83_029470.
- Linamarin <=> Acetone cyanohydrin. Linamarin + H2O <=> Acetone cyanohydrin + beta-D-Glucose (R10040, EC 3.2.1.21). Catalysed by beta-glucosidase: Q0Z83_019350, Q0Z83_029690, Q0Z83_058400, Q0Z83_058970, Q0Z83_069860, Q0Z83_072790, Q0Z83_075920, Q0Z83_077960, Q0Z83_108320; beta-glucosidase: Q0Z83_027620, Q0Z83_048670, Q0Z83_084420, Q0Z83_093280, Q0Z83_105520.
- Propan-2-ol <=> Acetone. Propan-2-ol + NAD+ <=> Acetone + NADH + H+ (R10703, EC 1.1.1.-). Catalysed by alcohol dehydrogenase: Q0Z83_041630, Q0Z83_042040.
- (S)-2-Aminobutanoate <=> 2-Oxobutanoate. (S)-2-Aminobutanoate + 2-Oxoglutarate <=> 2-Oxobutanoate + L-Glutamate (R10991, EC 2.6.1.42). Catalysed by branched-chain amino acid aminotransferase: Q0Z83_067140, Q0Z83_098930.
- (S)-2-Aminobutanoate <=> gamma-L-Glutamyl-L-2-aminobutyrate. ATP + L-Glutamate + (S)-2-Aminobutanoate <=> ADP + Orthophosphate + gamma-L-Glutamyl-L-2-aminobutyrate (R10993, EC 6.3.2.2). Catalysed by glutamate---cysteine ligase: egtA_1, egtA_2.
- Isomaltose <=> D-Glucose. Isomaltose + H2O <=> alpha-D-Glucose + D-Glucose (R01718, EC 3.2.1.10). Catalysed by oligo-1,6-glucosidase: Q0Z83_104150.
- Acyl-[acyl-carrier protein] <=> Acyl phosphate. Acyl-[acyl-carrier protein] + Orthophosphate <=> Acyl phosphate + Acyl-carrier protein (R12240, EC 2.3.1.274). Catalysed by phosphate acyltransferase: Q0Z83_099450.
- UDP-N-acetylmuramoyl-L-alanine <=> UDP-N-acetyl-alpha-D-muramoyl-L-alanyl-L-glutamate. ATP + UDP-N-acetylmuramoyl-L-alanine + L-Glutamate <=> ADP + Orthophosphate + UDP-N-acetyl-alpha-D-muramoyl-L-alanyl-L-glutamate (R12272, EC 6.3.2.53). Catalysed by UDP-N-acetylmuramoyl-L-alanine---L-glutamate ligase: murD (Q0Z83_070110).
- UDP-N-acetyl-alpha-D-muramoyl-L-alanyl-L-glutamate <=> UDP-N-acetylmuramoyl-L-alanyl-D-glutamate. ATP + UDP-N-acetyl-alpha-D-muramoyl-L-alanyl-L-glutamate + H2O <=> AMP + Diphosphate + UDP-N-acetylmuramoyl-L-alanyl-D-glutamate (R12271, EC 5.1.1.23). Catalysed by UDP-N-acetyl-alpha-D-muramoyl-L-alanyl-L-glutamate epimerase: murL (Q0Z83_070120).
- Bilirubin <=> Biliverdin. Bilirubin + Oxidised coenzyme F420-(gamma-Glu)n <=> Biliverdin + Reduced coenzyme F420-(gamma-Glu)n (R12481, EC 1.3.98.-). Catalysed by F420H(2)-dependent biliverdin reductase: Q0Z83_007090.
- Daidzin <=> Daidzein. Daidzin + H2O <=> Daidzein + beta-D-Glucose (R13051, EC 3.2.1.21). Catalysed by beta-glucosidase: Q0Z83_019350, Q0Z83_029690, Q0Z83_058400, Q0Z83_058970, Q0Z83_069860, Q0Z83_072790, Q0Z83_075920, Q0Z83_077960, Q0Z83_108320; beta-glucosidase: Q0Z83_027620, Q0Z83_048670, Q0Z83_084420, Q0Z83_093280, Q0Z83_105520.
- Acyl-[acyl-carrier protein] + Malonyl-[acyl-carrier protein] <=> 3-Oxoacyl-[acyl-carrier protein] + CO2 + Acyl-carrier protein (R02768, EC 2.3.1.179). Catalysed by 3-oxoacyl-[acyl-carrier-protein] synthase II: Q0Z83_074600.

## Other genes on the map
- Q0Z83_012650: nuclear transport factor 2 family protein [K01822; EC 5.3.3.1]
- Q0Z83_020550: nuclear transport factor 2 family protein [K01822; EC 5.3.3.1]
- atpB (Q0Z83_097930): F0F1 ATP synthase subunit A [K02108]
- Q0Z83_097950: F0F1 ATP synthase subunit B [K02109]
- atpE (Q0Z83_097940): ATP synthase F0 subunit C [K02110]
- atpA (Q0Z83_097970): F0F1 ATP synthase subunit alpha [K02111; EC 7.1.2.2, 7.2.2.1]
- atpD (Q0Z83_097990): F0F1 ATP synthase subunit beta [K02112; EC 7.1.2.2, 7.2.2.1]
- Q0Z83_097960: F0F1 ATP synthase subunit delta [K02113]
- Q0Z83_098010: hypothetical protein [K02114]
- Q0Z83_097980: F0F1 ATP synthase subunit gamma [K02115]
- ctaD_1 (Q0Z83_051610): cytochrome c oxidase subunit I [K02274; EC 7.1.1.9]
- ctaD_2 (Q0Z83_069780): cytochrome c oxidase subunit I [K02274; EC 7.1.1.9]
- ctaD_3 (Q0Z83_078670): cytochrome c oxidase subunit I [K02274; EC 7.1.1.9]
- Q0Z83_073250: cytochrome c oxidase subunit II [K02275; EC 7.1.1.9]
- Q0Z83_073150: heme-copper oxidase subunit III [K02276; EC 7.1.1.9]
- ftsI (Q0Z83_072100): cell division protein FtsI [K03587; EC 3.4.16.4]
- Q0Z83_046630: FAD-dependent oxidoreductase [K03885; EC 1.6.5.9]
- Q0Z83_062580: NAD(P)/FAD-dependent oxidoreductase [K03885; EC 1.6.5.9]
- Q0Z83_069320: NAD(P)/FAD-dependent oxidoreductase [K03885; EC 1.6.5.9]
- Q0Z83_080220: NAD(P)/FAD-dependent oxidoreductase [K03885; EC 1.6.5.9]
- Q0Z83_073140: cytochrome c [K03889; EC 7.1.1.8]
- Q0Z83_073130: ubiquinol-cytochrome c reductase iron-sulfur subunit [K03890; EC 7.1.1.8]
- Q0Z83_073120: cytochrome bc complex cytochrome b subunit [K03891; EC 7.1.1.8]
- pbpA (Q0Z83_087660): D,D-transpeptidase PbpA [K05364]
- Q0Z83_105730: hypothetical protein [K07258; EC 3.4.16.4]
- dacB (Q0Z83_009830): D-alanyl-D-alanine carboxypeptidase/D-alanyl-D-alanine-endopeptidase [K07259; EC 3.4.16.4, 3.4.21.-]
- Q0Z83_053640: hypothetical protein [K07260; EC 3.4.17.14]
- Q0Z83_074270: hypothetical protein [K07260; EC 3.4.17.14]
- Q0Z83_043230: SidA/IucD/PvdA family monooxygenase [K10531; EC 1.14.13.195, 1.14.13.196]
- Q0Z83_069400: hypothetical protein [K14340; EC 2.4.1.-]
- Q0Z83_000360: DoxX family membrane protein [K16937; EC 1.8.5.2]
- Q0Z83_007710: DoxX family membrane protein [K16937; EC 1.8.5.2]
- Q0Z83_041750: DoxX family membrane protein [K16937; EC 1.8.5.2]
- Q0Z83_040170: cytochrome P450 [K21164]
- Q0Z83_003890: acyl-CoA desaturase [K22769; EC 1.14.19.-]
- Q0Z83_003900: NADPH oxidoreductase [K22770]
- Q0Z83_073240: cytochrome c oxidase subunit 4 [K27109; EC 7.1.1.9]

Name of this pathway: Metabolic pathways - Actinoplanes sichuanensis
KEGG pathway asic01100

## Modules complete in this genome
- Valine/isoleucine biosynthesis, pyruvate => valine / 2-oxobutanoate => isoleucine (M00019)
- Cysteine biosynthesis, serine => cysteine (M00021)
- Phenylalanine biosynthesis, chorismate => phenylpyruvate => phenylalanine (M00024)
- Tyrosine biosynthesis, chorismate => HPP => tyrosine (M00025)
- Tetrahydrofolate biosynthesis, GTP => THF (M00126)
- C10-C20 isoprenoid biosynthesis, bacteria (M00364)
- C10-C20 isoprenoid biosynthesis, archaea (M00365)
- Histidine biosynthesis, PRPP => histidine (M00026)
- Ornithine biosynthesis, glutamate => ornithine (M00028)
- Methionine degradation (M00035)
- De novo purine biosynthesis, PRPP + glutamine => IMP (M00048)
- Adenine ribonucleotide biosynthesis, IMP => ADP,ATP (M00049)
- Guanine ribonucleotide biosynthesis, IMP => GDP,GTP (M00050)
- Pyrimidine ribonucleotide biosynthesis, UMP => UDP/UTP,CDP/CTP (M00052)
- Deoxyribonucleotide biosynthesis, ADP/GDP/CDP/UDP => dATP/dGTP/dCTP/dUTP (M00053)
- beta-Oxidation, acyl-CoA synthesis (M00086)
- GABA biosynthesis, eukaryotes, putrescine => GABA (M00135)
- Glucuronate degradation, glucuronate => pyruvate + glyceraldehyde-3P (M00061)
- Cysteine biosynthesis, homocysteine + serine => cysteine (M00338)
- NADH:quinone oxidoreductase, prokaryotes (M00144)
- Citrate cycle, first carbon oxidation, oxaloacetate => 2-oxoglutarate (M00010)
- Citrate cycle, second carbon oxidation, 2-oxoglutarate => oxaloacetate (M00011)
- Glyoxylate cycle (M00012)
- Glycolysis, core module involving three-carbon compounds (M00002)
- Gluconeogenesis, oxaloacetate => fructose-6P (M00003)
- Pentose phosphate pathway (Pentose phosphate cycle) (M00004)
- PRPP biosynthesis, ribose-5P => PRPP (M00005)
- Pentose phosphate pathway, oxidative phase, glucose-6P => ribulose-5P (M00006)
- Glycolysis (Embden-Meyerhof pathway), glucose => pyruvate (M00001)
- NAD biosynthesis, aspartate => quinolinate => NAD (M00115)
- Pantothenate biosynthesis, valine/L-aspartate => pantothenate (M00119)
- Pentose phosphate pathway, non-oxidative phase, fructose-6P => ribose-5P (M00007)
- Citrate cycle (TCA cycle, Krebs cycle) (M00009)
- Proline biosynthesis, glutamate => proline (M00015)
- Lysine biosynthesis, succinyl-DAP pathway, aspartate => lysine (M00016)
- Methionine biosynthesis, aspartate => homoserine => methionine (M00017)
- Threonine biosynthesis, aspartate => homoserine => threonine (M00018)
- Coenzyme A biosynthesis, pantothenate => CoA (M00120)
- Heme biosynthesis, plants and bacteria, glutamate => heme (M00121)
- Biotin biosynthesis, pimeloyl-ACP/CoA => biotin (M00123)
- C5 isoprenoid biosynthesis, non-mevalonate pathway (M00096)
- Lycopene biosynthesis, geranylgeranyl-PP => lycopene (M00097)
- Cytochrome bc1 complex respiratory unit (M00151)
- Cytochrome c oxidase, prokaryotes (M00155)
- UDP-Glc biosynthesis, Glc => UDP-Glc (M00549)
- Betaine biosynthesis, choline => betaine (M00555)
- Glycine cleavage system (M00621)
- Galactose degradation, Leloir pathway, galactose => alpha-D-glucose-1P (M00632)
- Assimilatory nitrate reduction, nitrate => ammonia (M00531)
- UDP-Gal biosynthesis, Gal => UDP-Gal (M00554)
- Isoleucine biosynthesis, threonine => 2-oxobutanoate => isoleucine (M00570)
- F-type ATPase, prokaryotes and chloroplasts (M00157)
- Phosphate acetyltransferase-acetate kinase pathway, acetyl-CoA => acetate (M00579)
- Leucine biosynthesis, 2-oxoisovalerate => 2-oxoisocaproate (M00432)
- Fatty acid biosynthesis, initiation (M00082)
- CAM (Crassulacean acid metabolism), dark (M00168)
- Pyruvate oxidation, pyruvate => acetyl-CoA (M00307)
- beta-Oxidation (M00087)
- Phosphatidylcholine (PC) biosynthesis, PE => PC (M00091)
- Phosphatidylethanolamine (PE) biosynthesis, PA => PS => PE (M00093)
- Arginine biosynthesis, ornithine => arginine (M00844)
- Siroheme biosynthesis, glutamyl-tRNA => siroheme (M00846)
- dTDP-L-Rha biosynthesis, Glc-1P => dTDP-L-Rha (M00793)
- Glycogen biosynthesis, glucose-1P => glycogen/starch (M00854)
- Lipoic acid biosynthesis, plants and bacteria, octanoyl-ACP => dihydrolipoyl-E2/H (M00881)
- Proline degradation, proline => glutamate (M00970)
- Proline metabolism (M00972)
- Heme biosynthesis, bacteria, glutamyl-tRNA => coproporphyrin III => heme (M00926)
- UDP-GlcNAc biosynthesis, prokaryotes, Fru-6P => UDP-GlcNAc (M00909)
- Pyridoxal phosphate biosynthesis, R5P + glyceraldehyde-3P + glutamine => pyridoxal-P (M00916)
- Menaquinone biosynthesis, futalosine pathway (M00930)
- UDP-MurNAc biosynthesis, Fru-6P => UDP-MurNAc (M00995)
- Ornithine-ammonia cycle (M00978)
- UDP-ManNAcA biosynthesis, UDP-GlcNAc => UDP-ManNAcA (M01014)
- GDP-Man biosynthesis, Fru-6P => GDP-Man (M01000)
